A KEGG organism pathway
Organism: Gulosibacter sediminis (Prokaryotes > Bacteria > Actinomycetota > Gulosibacter) (part 1 of 2)
Genes are placed on KEGG's reference pathway by orthology. The organism may not use every step.

Reaction sequence 1:
1) beta-D-Glucose 6-phosphate <=> D-Glucono-1,5-lactone 6-phosphate. beta-D-Glucose 6-phosphate + NADP+ <=> D-Glucono-1,5-lactone 6-phosphate + NADPH + H+ (R02736, EC 1.1.1.363, 1.1.1.49). Catalysed by glucose-6-phosphate 1-dehydrogenase: zwf (M3M28_06535). Alternatively: beta-D-Glucose 6-phosphate + NAD+ <=> D-Glucono-1,5-lactone 6-phosphate + NADH + H+ (R10907, EC 1.1.1.363). Catalysed by glucose-6-phosphate 1-dehydrogenase: zwf.
2) D-Glucono-1,5-lactone 6-phosphate <=> 6-Phospho-D-gluconate. D-Glucono-1,5-lactone 6-phosphate + H2O <=> 6-Phospho-D-gluconate (R02035, EC 3.1.1.31). Catalysed by 6-phosphogluconolactonase: pgl (M3M28_06545).
3) 6-Phospho-D-gluconate <=> D-Ribulose 5-phosphate. 6-Phospho-D-gluconate + NADP+ <=> D-Ribulose 5-phosphate + CO2 + NADPH + H+ (R01528, EC 1.1.1.44). Catalysed by 6-phosphogluconate dehydrogenase: gndA (M3M28_04490). Alternatively: 6-Phospho-D-gluconate + NAD+ <=> D-Ribulose 5-phosphate + CO2 + NADH + H+ (R10221, EC 1.1.1.343). Catalysed by 6-phosphogluconate dehydrogenase: gndA.
4) D-Ribulose 5-phosphate <=> D-Xylulose 5-phosphate (R01529, EC 5.1.3.1). Catalysed by ribulose-phosphate 3-epimerase: rpe (M3M28_06755).
5) From the product of step 3: D-Ribulose 5-phosphate <=> D-Ribose 5-phosphate. D-Ribose 5-phosphate <=> D-Ribulose 5-phosphate (R01056, EC 5.3.1.6). Catalysed by ribose 5-phosphate isomerase B: M3M28_03360.
6) D-Ribose 5-phosphate + D-Xylulose 5-phosphate <=> Sedoheptulose 7-phosphate + D-Glyceraldehyde 3-phosphate. Sedoheptulose 7-phosphate + D-Glyceraldehyde 3-phosphate <=> D-Ribose 5-phosphate + D-Xylulose 5-phosphate (R01641, EC 2.2.1.1). Catalysed by transketolase: M3M28_01750, M3M28_01755, tkt (M3M28_06520).
7) Sedoheptulose 7-phosphate + D-Glyceraldehyde 3-phosphate <=> D-Erythrose 4-phosphate + D-Fructose 6-phosphate (R08575, EC 2.2.1.2). Catalysed by transaldolase: tal (M3M28_06525).
8) D-Erythrose 4-phosphate + D-Xylulose 5-phosphate <=> D-Fructose 6-phosphate + D-Glyceraldehyde 3-phosphate. D-Fructose 6-phosphate + D-Glyceraldehyde 3-phosphate <=> D-Erythrose 4-phosphate + D-Xylulose 5-phosphate (R01067, EC 2.2.1.1). Catalysed by transketolase: M3M28_01750, M3M28_01755, tkt.
9) D-Fructose 6-phosphate <=> alpha-D-Glucose 6-phosphate. alpha-D-Glucose 6-phosphate <=> D-Fructose 6-phosphate (R13199, EC 5.3.1.9). Catalysed by glucose-6-phosphate isomerase: M3M28_06530.
10) alpha-D-Glucose 6-phosphate <=> beta-D-Glucose 6-phosphate (R02739, EC 5.3.1.9). Catalysed by glucose-6-phosphate isomerase: M3M28_06530.

Reaction sequence 2 (genes listed for only part of it):
1) Oxaloacetate + Propanoyl-CoA <=> 2-Methylcitrate. Reaction R00931. No gene is listed for this step.
2) 2-Methylcitrate <=> 2-Methyl-trans-aconitate. Reaction R11263. No gene is listed for this step.
3) 2-Methyl-trans-aconitate <=> (Z)-But-2-ene-1,2,3-tricarboxylate. Reaction R11264. No gene is listed for this step.
* Alternative to steps 2-3: 2-Methylcitrate <=> (Z)-But-2-ene-1,2,3-tricarboxylate. 2-Methylcitrate <=> (Z)-But-2-ene-1,2,3-tricarboxylate + H2O (R04424, EC 4.2.1.79). Catalysed by 2-methylcitrate dehydratase: M3M28_02605.
4) (Z)-But-2-ene-1,2,3-tricarboxylate <=> (2S,3R)-3-Hydroxybutane-1,2,3-tricarboxylate. (2S,3R)-3-Hydroxybutane-1,2,3-tricarboxylate <=> (Z)-But-2-ene-1,2,3-tricarboxylate + H2O (R04425, EC 4.2.1.99). Catalysed by aconitate hydratase A / 2-methylisocitrate dehydratase: acnA (M3M28_07085).
5) (2S,3R)-3-Hydroxybutane-1,2,3-tricarboxylate <=> Succinate. (2S,3R)-3-Hydroxybutane-1,2,3-tricarboxylate <=> Pyruvate + Succinate (R00409, EC 4.1.3.30). Catalysed by isocitrate/methylisocitrate lyase: aceA (M3M28_09525); methylisocitrate lyase: prpB (M3M28_02610).
6) Succinate <=> Fumarate. Quinone + Succinate <=> Hydroquinone + Fumarate (R02164, EC 1.3.5.1). Catalysed by succinate dehydrogenase flavoprotein subunit: sdhA (M3M28_10445); succinate dehydrogenase iron-sulfur subunit: M3M28_10450; succinate dehydrogenase cytochrome b subunit: sdhC (M3M28_10435); succinate dehydrogenase membrane anchor subunit: M3M28_10440.
7) Fumarate <=> (S)-Malate. (S)-Malate <=> Fumarate + H2O (R01082, EC 4.2.1.2). Catalysed by fumarate hydratase, class II: M3M28_04730.
8) (S)-Malate <=> Oxaloacetate. (S)-Malate + Quinone <=> Oxaloacetate + Hydroquinone (R00361, EC 1.1.5.4). Catalysed by malate dehydrogenase (quinone): mqo (M3M28_10710).

Reaction sequence 3:
1) Acetyl-CoA <=> Acetyl phosphate. Acetyl-CoA + Orthophosphate <=> CoA + Acetyl phosphate (R00230, EC 2.3.1.8). Catalysed by phosphate acetyltransferase: pta (M3M28_10740).
2) Acetyl phosphate <=> Acetate. ATP + Acetate <=> ADP + Acetyl phosphate (R00315, EC 2.7.2.1). Catalysed by acetate kinase: M3M28_10735.

Reaction sequence 4 (genes listed for only part of it):
1) CO2 + D-Ribulose 1,5-bisphosphate <=> 3-Phospho-D-glycerate. Reaction R00024. No gene is listed for this step.
2) 3-Phospho-D-glycerate <=> 3-Phospho-D-glyceroyl phosphate. ATP + 3-Phospho-D-glycerate <=> ADP + 3-Phospho-D-glyceroyl phosphate (R01512, EC 2.7.2.3). Catalysed by phosphoglycerate kinase: M3M28_06560.
3) 3-Phospho-D-glyceroyl phosphate <=> D-Glyceraldehyde 3-phosphate. D-Glyceraldehyde 3-phosphate + Orthophosphate + NAD+ <=> 3-Phospho-D-glyceroyl phosphate + NADH + H+ (R01061, EC 1.2.1.12). Catalysed by glyceraldehyde 3-phosphate dehydrogenase (phosphorylating): gap (M3M28_06565), M3M28_08030.
4) D-Glyceraldehyde 3-phosphate <=> Glycerone phosphate (R01015, EC 5.3.1.1). Catalysed by triosephosphate isomerase (TIM): tpiA (M3M28_06555).
5) D-Glyceraldehyde 3-phosphate + Glycerone phosphate <=> D-Fructose 1,6-bisphosphate. D-Fructose 1,6-bisphosphate <=> Glycerone phosphate + D-Glyceraldehyde 3-phosphate (R01068, EC 4.1.2.13). Catalysed by fructose-bisphosphate aldolase, class II: fbaA (M3M28_04760), M3M28_07560.
6) D-Fructose 1,6-bisphosphate <=> D-Fructose 6-phosphate. D-Fructose 1,6-bisphosphate + H2O <=> D-Fructose 6-phosphate + Orthophosphate (R00762, EC 3.1.3.11). Catalysed by fructose-1,6-bisphosphatase II: glpX (M3M28_04765).
7) D-Fructose 6-phosphate + D-Glyceraldehyde 3-phosphate <=> D-Erythrose 4-phosphate + D-Xylulose 5-phosphate. Reaction R01067 (M3M28_01750, M3M28_01755, tkt), as in step 8 of reaction sequence 1.
8) D-Erythrose 4-phosphate + Glycerone phosphate <=> Sedoheptulose 1,7-bisphosphate. Sedoheptulose 1,7-bisphosphate <=> Glycerone phosphate + D-Erythrose 4-phosphate (R01829, EC 4.1.2.13). Catalysed by fructose-bisphosphate aldolase, class II: fbaA, M3M28_07560.
9) From the product of step 7: D-Erythrose 4-phosphate + D-Fructose 6-phosphate <=> Sedoheptulose 7-phosphate + D-Glyceraldehyde 3-phosphate. Reaction R08575 (tal), as in step 7 of reaction sequence 1.
10) From the product of step 8: Sedoheptulose 1,7-bisphosphate <=> Sedoheptulose 7-phosphate. Reaction R01845. No gene is listed for this step.
11) Sedoheptulose 7-phosphate + D-Glyceraldehyde 3-phosphate <=> D-Ribose 5-phosphate + D-Xylulose 5-phosphate. Reaction R01641 (M3M28_01750, M3M28_01755, tkt), as in step 6 of reaction sequence 1.
12) D-Ribose 5-phosphate <=> D-Ribulose 5-phosphate. Reaction R01056 (M3M28_03360), as in step 5 of reaction sequence 1.
13) From the product of step 11: D-Xylulose 5-phosphate <=> D-Ribulose 5-phosphate. Reaction R01529 (rpe), as in step 4 of reaction sequence 1.
14) D-Ribulose 5-phosphate <=> D-Ribulose 1,5-bisphosphate. Reaction R01523. No gene is listed for this step.

Reaction sequence 5 (genes listed for only part of it):
1) Phenylacetic acid <=> Phenylacetyl-CoA. ATP + Phenylacetic acid + CoA <=> AMP + Diphosphate + Phenylacetyl-CoA (R02539, EC 6.2.1.30). Catalysed by phenylacetate-CoA ligase: paaF (M3M28_07165).
2) Phenylacetyl-CoA <=> 2-(1,2-Epoxy-1,2-dihydrophenyl)acetyl-CoA. Phenylacetyl-CoA + Oxygen + NADPH + H+ <=> 2-(1,2-Epoxy-1,2-dihydrophenyl)acetyl-CoA + H2O + NADP+ (R09838, EC 1.14.13.149). Catalysed by ring-1,2-phenylacetyl-CoA epoxidase subunit PaaA: paaA (M3M28_07155); ring-1,2-phenylacetyl-CoA epoxidase subunit PaaB: paaB (M3M28_07150); ring-1,2-phenylacetyl-CoA epoxidase subunit PaaC: paaC (M3M28_07145); ring-1,2-phenylacetyl-CoA epoxidase subunit PaaD: paaJ (M3M28_07140); ring-1,2-phenylacetyl-CoA epoxidase subunit PaaE: paaK (M3M28_07135).
3) 2-(1,2-Epoxy-1,2-dihydrophenyl)acetyl-CoA <=> 2-Oxepin-2(3H)-ylideneacetyl-CoA. Reaction R09837. No gene is listed for this step.
4) 2-Oxepin-2(3H)-ylideneacetyl-CoA <=> 3-Oxo-5,6-dehydrosuberyl-CoA semialdehyde. 2-Oxepin-2(3H)-ylideneacetyl-CoA + H2O <=> 3-Oxo-5,6-dehydrosuberyl-CoA semialdehyde (R09836, EC 3.3.2.12). Catalysed by oxepin-CoA hydrolase / 3-oxo-5,6-dehydrosuberyl-CoA semialdehyde dehydrogenase: paaZ (M3M28_07175).
5) 3-Oxo-5,6-dehydrosuberyl-CoA semialdehyde <=> 3-Oxo-5,6-dehydrosuberyl-CoA. 3-Oxo-5,6-dehydrosuberyl-CoA semialdehyde + NADP+ + H2O <=> 3-Oxo-5,6-dehydrosuberyl-CoA + NADPH + H+ (R09820, EC 1.2.1.91). Catalysed by oxepin-CoA hydrolase / 3-oxo-5,6-dehydrosuberyl-CoA semialdehyde dehydrogenase: paaZ.
6) 3-Oxo-5,6-dehydrosuberyl-CoA <=> 5-Carboxy-2-pentenoyl-CoA. Reaction R09839. No gene is listed for this step.
7) 5-Carboxy-2-pentenoyl-CoA <=> (3S)-3-Hydroxyadipyl-CoA. 5-Carboxy-2-pentenoyl-CoA + H2O <=> (3S)-3-Hydroxyadipyl-CoA (R06942, EC 4.2.1.17). Catalysed by enoyl-CoA hydratase: M3M28_03890.
8) (3S)-3-Hydroxyadipyl-CoA <=> 3-Oxoadipyl-CoA. (3S)-3-Hydroxyadipyl-CoA + NAD+ <=> 3-Oxoadipyl-CoA + NADH + H+ (R06941, EC 1.1.1.157). Catalysed by 3-hydroxybutyryl-CoA dehydrogenase: M3M28_02960, M3M28_07180.
9) 3-Oxoadipyl-CoA <=> Succinyl-CoA. Succinyl-CoA + Acetyl-CoA <=> CoA + 3-Oxoadipyl-CoA (R00829, EC 2.3.1.16). Catalysed by acetyl-CoA acyltransferase: M3M28_03875, M3M28_07065.

Reaction sequence 6 (genes listed for only part of it):
1) D-Gluconic acid <=> 2-Dehydro-3-deoxy-D-gluconate. Reaction R01538. No gene is listed for this step.
2) 2-Dehydro-3-deoxy-D-gluconate <=> 2-Dehydro-3-deoxy-6-phospho-D-gluconate. ATP + 2-Dehydro-3-deoxy-D-gluconate <=> ADP + 2-Dehydro-3-deoxy-6-phospho-D-gluconate (R01541, EC 2.7.1.45). Catalysed by 2-dehydro-3-deoxygluconokinase: M3M28_11555.
3) 2-Dehydro-3-deoxy-6-phospho-D-gluconate <=> D-Glyceraldehyde 3-phosphate + Pyruvate (R05605, EC 4.1.2.14). Catalysed by 2-dehydro-3-deoxyphosphogluconate aldolase / (4S)-4-hydroxy-2-oxoglutarate aldolase: eda (M3M28_11560).
4) D-Glyceraldehyde 3-phosphate <=> 3-Phospho-D-glyceroyl phosphate. Reaction R01061 (gap, M3M28_08030), as in step 3 of reaction sequence 4.
5) 3-Phospho-D-glyceroyl phosphate <=> 3-Phospho-D-glycerate. Reaction R01512 (M3M28_06560), as in step 2 of reaction sequence 4.

Reaction sequence 7 (genes listed for only part of it):
1) L-Aspartate <=> 4-Phospho-L-aspartate. ATP + L-Aspartate <=> ADP + 4-Phospho-L-aspartate (R00480, EC 2.7.2.4). Catalysed by aspartate kinase: M3M28_10720.
2) 4-Phospho-L-aspartate <=> L-Aspartate 4-semialdehyde. L-Aspartate 4-semialdehyde + Orthophosphate + NADP+ <=> 4-Phospho-L-aspartate + NADPH + H+ (R02291, EC 1.2.1.11). Catalysed by aspartate-semialdehyde dehydrogenase: M3M28_10715.
3) L-Aspartate 4-semialdehyde <=> L-2,4-Diaminobutanoate. L-Glutamate + L-Aspartate 4-semialdehyde <=> 2-Oxoglutarate + L-2,4-Diaminobutanoate (R06977, EC 2.6.1.76). Catalysed by diaminobutyrate-2-oxoglutarate transaminase: ectB (M3M28_10255).
4) L-2,4-Diaminobutanoate <=> N(gamma)-Acetyldiaminobutyrate. Reaction R06978. No gene is listed for this step.
5) N(gamma)-Acetyldiaminobutyrate <=> Ectoine. Reaction R06979. No gene is listed for this step.

Further reactions:
* Acetyl-CoA <=> Malonyl-CoA. ATP + Acetyl-CoA + HCO3- <=> ADP + Orthophosphate + Malonyl-CoA (R00742, EC 6.4.1.2). Catalysed by acetyl-CoA/propionyl-CoA/long-chain acyl-CoA carboxylase, biotin carboxylase, biotin carboxyl carrier protein: M3M28_10205, M3M28_10315.
* 3-Hydroxypropionyl-CoA <=> Propenoyl-CoA. 3-Hydroxypropionyl-CoA <=> Propenoyl-CoA + H2O (R03045, EC 4.2.1.17). Catalysed by enoyl-CoA hydratase: M3M28_03890.
* Propenoyl-CoA <=> Propanoyl-CoA. Propanoyl-CoA + NADP+ <=> Propenoyl-CoA + NADPH + H+ (R00919, EC 1.3.1.-). Catalysed by acrylyl-CoA reductase (NADPH): M3M28_07615.
* Propanoyl-CoA <=> (S)-Methylmalonyl-CoA. ATP + Propanoyl-CoA + HCO3- <=> ADP + Orthophosphate + (S)-Methylmalonyl-CoA (R01859, EC 6.4.1.3). Catalysed by acetyl-CoA/propionyl-CoA/long-chain acyl-CoA carboxylase, biotin carboxylase, biotin carboxyl carrier protein: M3M28_10205, M3M28_10315; propionyl-CoA/long-chain acyl-CoA carboxylase carboxyl transferase subunit: M3M28_10270.
* Crotonoyl-CoA <=> (S)-3-Hydroxybutanoyl-CoA. (S)-3-Hydroxybutanoyl-CoA <=> Crotonoyl-CoA + H2O (R03026, EC 4.2.1.17). Catalysed by enoyl-CoA hydratase: M3M28_03890.
* Acetoacetyl-CoA <=> Acetyl-CoA. 2 Acetyl-CoA <=> CoA + Acetoacetyl-CoA (R00238, EC 2.3.1.16, 2.3.1.9). Catalysed by acetyl-CoA C-acetyltransferase: M3M28_01505; acetyl-CoA acyltransferase: M3M28_03875, M3M28_07065.
* Catechol <=> 2-Hydroxymuconate semialdehyde. Catechol + Oxygen <=> 2-Hydroxymuconate semialdehyde (R00816, EC 1.13.11.2). Catalysed by catechol 2,3-dioxygenase: M3M28_04400.
* 4-Methylcatechol <=> 2-Hydroxy-5-methyl-cis,cis-muconic semialdehyde. 4-Methylcatechol + Oxygen <=> 2-Hydroxy-5-methyl-cis,cis-muconic semialdehyde (R05295, EC 1.13.11.2). Catalysed by catechol 2,3-dioxygenase: M3M28_04400.
* Pyruvate <=> Oxaloacetate. ATP + Pyruvate + HCO3- <=> ADP + Orthophosphate + Oxaloacetate (R00344, EC 6.4.1.1). Catalysed by pyruvate carboxylase: M3M28_07470.
* Succinate <=> Succinyl-CoA. ATP + Succinate + CoA <=> ADP + Orthophosphate + Succinyl-CoA (R00405, EC 6.2.1.5). Catalysed by succinyl-CoA synthetase alpha subunit: sucD (M3M28_09435); succinyl-CoA synthetase beta subunit: sucC (M3M28_09440).
* 2-Oxoglutarate <=> Isocitrate. Isocitrate + NADP+ <=> 2-Oxoglutarate + CO2 + NADPH + H+ (R00267, EC 1.1.1.42). Catalysed by isocitrate dehydrogenase: M3M28_09515.
* Isocitrate <=> cis-Aconitate. Isocitrate <=> cis-Aconitate + H2O (R01900, EC 4.2.1.3). Catalysed by aconitate hydratase: acnA.
* cis-Aconitate <=> Citrate. Citrate <=> cis-Aconitate + H2O (R01325, EC 4.2.1.3). Catalysed by aconitate hydratase: acnA.
* Oxaloacetate + Acetyl-CoA <=> Citrate. Citrate + CoA <=> Acetyl-CoA + H2O + Oxaloacetate (R00351, EC 2.3.3.1). Catalysed by citrate synthase: M3M28_02615, M3M28_04985.
* Isocitrate <=> Oxalosuccinate. Isocitrate + NADP+ <=> Oxalosuccinate + NADPH + H+ (R01899, EC 1.1.1.42). Catalysed by isocitrate dehydrogenase: M3M28_09515.
* Oxalosuccinate <=> 2-Oxoglutarate. Oxalosuccinate <=> 2-Oxoglutarate + CO2 (R00268, EC 1.1.1.42). Catalysed by isocitrate dehydrogenase: M3M28_09515.
* 2-Oxoglutarate <=> L-Glutamate. L-Glutamate + NADP+ + H2O <=> 2-Oxoglutarate + Ammonia + NADPH + H+ (R00248, EC 1.4.1.13, 1.4.1.4). Catalysed by glutamate dehydrogenase (NADP+): gdhA (M3M28_03265); glutamate synthase (NADPH) large chain: gltB (M3M28_03015); glutamate synthase (NADPH) small chain: M3M28_03020.
* 5-Aminopentanoate <=> 5-Oxopentanoate. 5-Aminopentanoate + 2-Oxoglutarate <=> 5-Oxopentanoate + L-Glutamate (R02274, EC 2.6.1.48). Catalysed by 4-aminobutyrate aminotransferase / (S)-3-amino-2-methylpropionate transaminase / 5-aminovalerate transaminase: gabT (M3M28_02110).
* 5-Oxopentanoate <=> Glutarate. 5-Oxopentanoate + NAD+ + H2O <=> Glutarate + NADH + H+ (R02401, EC 1.2.1.20). Catalysed by succinate-semialdehyde dehydrogenase / glutarate-semialdehyde dehydrogenase: M3M28_00915, M3M28_01800, M3M28_04035, M3M28_12615.
* Glutaryl-CoA <=> Crotonoyl-CoA. Glutaryl-CoA + Electron-transferring flavoprotein <=> Crotonoyl-CoA + Reduced electron-transferring flavoprotein + CO2 (R02488, EC 1.3.8.6). Catalysed by glutaryl-CoA dehydrogenase: M3M28_09790.
* Glycine <=> L-Serine. 5,10-Methylenetetrahydrofolate + Glycine + H2O <=> Tetrahydrofolate + L-Serine (R00945, EC 2.1.2.1). Catalysed by glycine hydroxymethyltransferase: M3M28_09350.
* D-Glycerate <=> 2-Phospho-D-glycerate. D-Glycerate + ATP <=> 2-Phospho-D-glycerate + ADP (R08572, EC 2.7.1.165). Catalysed by glycerate 2-kinase: M3M28_00370.
* 2-Phospho-D-glycerate <=> Phosphoenolpyruvate. 2-Phospho-D-glycerate <=> Phosphoenolpyruvate + H2O (R00658, EC 4.2.1.11). Catalysed by enolase 1/2/3: eno (M3M28_04620).
* trans-Cinnamate <=> cis-3-(3-Carboxyethenyl)-3,5-cyclohexadiene-1,2-diol. trans-Cinnamate + Oxygen + NADH + H+ <=> cis-3-(3-Carboxyethenyl)-3,5-cyclohexadiene-1,2-diol + NAD+ (R06783, EC 1.14.12.19). Catalysed by 3-phenylpropionate/trans-cinnamate dioxygenase ferredoxin reductase component: M3M28_01785; 3-phenylpropionate/trans-cinnamate dioxygenase ferredoxin component: M3M28_06495.
* 4-Methylbenzyl alcohol <=> p-Tolualdehyde. 4-Methylbenzyl alcohol + NAD+ <=> p-Tolualdehyde + NADH + H+ (R05282, EC 1.1.1.90). Catalysed by aryl-alcohol dehydrogenase: M3M28_03295.
* 2-Methylbenzyl alcohol <=> 2-Methylbenzaldehyde. 2-Methylbenzyl alcohol + NAD+ <=> 2-Methylbenzaldehyde + NADH + H+ (R05348, EC 1.1.1.90). Catalysed by aryl-alcohol dehydrogenase: M3M28_03295.
* 3-Methylbenzyl alcohol <=> 3-Methylbenzaldehyde. 3-Methylbenzyl alcohol + NAD+ <=> 3-Methylbenzaldehyde + NADH + H+ (R05347, EC 1.1.1.90). Catalysed by aryl-alcohol dehydrogenase: M3M28_03295.
* Acetate <=> Acetyl-CoA. ATP + Acetate + CoA <=> AMP + Diphosphate + Acetyl-CoA (R00235, EC 6.2.1.1). Catalysed by acetyl-CoA synthetase: M3M28_05005, acs (M3M28_10650).
* 10-Formyltetrahydrofolate <=> 5,10-Methenyltetrahydrofolate. 5,10-Methenyltetrahydrofolate + H2O <=> 10-Formyltetrahydrofolate + H+ (R01655, EC 3.5.4.9). Catalysed by methylenetetrahydrofolate dehydrogenase (NADP+) / methenyltetrahydrofolate cyclohydrolase: M3M28_09345.
* 5,10-Methenyltetrahydrofolate <=> 5,10-Methylenetetrahydrofolate. 5,10-Methylenetetrahydrofolate + NADP+ <=> 5,10-Methenyltetrahydrofolate + NADPH (R01220, EC 1.5.1.5). Catalysed by methylenetetrahydrofolate dehydrogenase (NADP+) / methenyltetrahydrofolate cyclohydrolase: M3M28_09345.
* 5,10-Methylenetetrahydrofolate <=> 5-Methyltetrahydrofolate. 5-Methyltetrahydrofolate + NAD+ <=> 5,10-Methylenetetrahydrofolate + NADH + H+ (R07168, EC 1.5.1.54). Catalysed by methylenetetrahydrofolate reductase (NADH): M3M28_04475, M3M28_08900.
* 2-Hydroxy-5-carboxymethylmuconate semialdehyde <=> 5-Carboxymethyl-2-hydroxymuconate. 2-Hydroxy-5-carboxymethylmuconate semialdehyde + NAD+ + H2O <=> 5-Carboxymethyl-2-hydroxymuconate + NADH + H+ (R04418, EC 1.2.1.60). Catalysed by 5-carboxymethyl-2-hydroxymuconic-semialdehyde dehydrogenase: hpaE (M3M28_01585).
* Ascorbate <=> L-Ascorbate 6-phosphate. Protein N(pi)-phospho-L-histidine + Ascorbate <=> Protein histidine + L-Ascorbate 6-phosphate (R07671, EC 2.7.1.194). Catalysed by ascorbate PTS system EIIA or EIIAB component: M3M28_00745; ascorbate PTS system EIIC component: M3M28_00750.
* 3-Oxopropanoate <=> Acetyl-CoA. 3-Oxopropanoate + CoA + NAD+ <=> Acetyl-CoA + CO2 + NADH + H+ (R00705, EC 1.2.1.18, 1.2.1.27). Catalysed by malonate-semialdehyde dehydrogenase (acetylating) / methylmalonate-semialdehyde dehydrogenase: M3M28_00250.
* 3-Oxopropanoate <=> Acetyl-CoA. 3-Oxopropanoate + CoA + NADP+ <=> Acetyl-CoA + CO2 + NADPH + H+ (R00706, EC 1.2.1.18). Catalysed by malonate-semialdehyde dehydrogenase (acetylating) / methylmalonate-semialdehyde dehydrogenase: M3M28_00250.
* 2-Oxo-2,3-dihydrofuran-5-acetate <=> 3-Oxoadipate. 2-Oxo-2,3-dihydrofuran-5-acetate + H2O <=> 3-Oxoadipate (R02991, EC 3.1.1.24). Catalysed by 3-oxoadipate enol-lactonase: M3M28_04825.
* Ectoine <=> N(alpha)-Acetyl-L-2,4-diaminobutyrate. Ectoine + H2O <=> N(alpha)-Acetyl-L-2,4-diaminobutyrate (R09800, EC 3.5.4.44). Catalysed by ectoine hydrolase: M3M28_10520.
* Benzyl alcohol <=> Benzaldehyde. Benzyl alcohol + NAD+ <=> Benzaldehyde + NADH + H+ (R01763, EC 1.1.1.90). Catalysed by aryl-alcohol dehydrogenase: M3M28_03295.
* Acetaldehyde <=> Acetate. Acetaldehyde + NAD+ + H2O <=> Acetate + NADH + H+ (R00710, EC 1.2.1.3). Catalysed by aldehyde dehydrogenase (NAD+): M3M28_08680.
* Acetaldehyde <=> Acetate. Acetaldehyde + NADP+ + H2O <=> Acetate + NADPH + H+ (R00711, EC 1.2.1.-). Catalysed by aldehyde dehydrogenase: M3M28_06635.
* Glycolate <=> Glyoxylate. Glycolate + Oxygen <=> Glyoxylate + Hydrogen peroxide (R00475, EC 1.1.3.15). Catalysed by glycolate dehydrogenase FAD-linked subunit: M3M28_11625.
* Glycolate <=> Glyoxylate. Glycolate + Acceptor <=> Glyoxylate + Reduced acceptor (R00476, EC 1.1.99.14). Catalysed by glycolate dehydrogenase FAD-linked subunit: M3M28_11625.
* (S)-Malate <=> Glyoxylate. (S)-Malate + CoA <=> Acetyl-CoA + H2O + Glyoxylate (R00472, EC 2.3.3.9). Catalysed by malate synthase: aceB (M3M28_09520).
* Pyruvate <=> Phosphoenolpyruvate. ATP + Pyruvate <=> ADP + Phosphoenolpyruvate (R00200, EC 2.7.1.40). Catalysed by pyruvate kinase: pyk (M3M28_06700).
* Pyruvate <=> Acetyl-CoA. Pyruvate + CoA + NAD+ <=> Acetyl-CoA + CO2 + NADH + H+ (R00209, EC 1.2.1.104). Catalysed by pyruvate dehydrogenase E1 component: aceE (M3M28_06025); dihydrolipoyl dehydrogenase: lpdA (M3M28_06185); pyruvate dehydrogenase E2 component (dihydrolipoyllysine-residue acetyltransferase): M3M28_00360, sucB (M3M28_06180).
* Pyruvate + Succinate semialdehyde <=> 2,4-Dihydroxyhept-2-enedioate. Succinate semialdehyde + Pyruvate <=> 2,4-Dihydroxyhept-2-enedioate (R01647, EC 4.1.2.52). Catalysed by 4-hydroxy-2-oxoheptanedioate aldolase: M3M28_01515, M3M28_02225.
* Succinate semialdehyde <=> Succinate. Succinate semialdehyde + NAD+ + H2O <=> Succinate + NADH + H+ (R00713, EC 1.2.1.16). Catalysed by succinate-semialdehyde dehydrogenase / glutarate-semialdehyde dehydrogenase: M3M28_00915, M3M28_01800, M3M28_04035, M3M28_12615.
* Succinate semialdehyde <=> Succinate. Succinate semialdehyde + NADP+ + H2O <=> Succinate + NADPH + H+ (R00714, EC 1.2.1.16, 1.2.1.79). Catalysed by succinate-semialdehyde dehydrogenase / glutarate-semialdehyde dehydrogenase: M3M28_00915, M3M28_01800, M3M28_04035, M3M28_12615.
* (S)-3-Hydroxybutanoyl-CoA <=> Acetoacetyl-CoA. (S)-3-Hydroxybutanoyl-CoA + NADP+ <=> Acetoacetyl-CoA + NADPH + H+ (R01976, EC 1.1.1.157). Catalysed by 3-hydroxybutyryl-CoA dehydrogenase: M3M28_02960, M3M28_07180.
* Oxaloacetate <=> Phosphoenolpyruvate. GTP + Oxaloacetate <=> GDP + Phosphoenolpyruvate + CO2 (R00431, EC 4.1.1.32). Catalysed by phosphoenolpyruvate carboxykinase (GTP): M3M28_09175.
* Oxaloacetate <=> Phosphoenolpyruvate. ITP + Oxaloacetate <=> IDP + Phosphoenolpyruvate + CO2 (R00726, EC 4.1.1.32). Catalysed by phosphoenolpyruvate carboxykinase (GTP): M3M28_09175.
* Adipate semialdehyde <=> Adipate. Adipate semialdehyde + NADP+ + H2O <=> Adipate + NADPH + H+ (R05099, EC 1.2.1.4). Catalysed by NADP-dependent aldehyde dehydrogenase: M3M28_01495.

The pathway described above: Microbial metabolism in diverse environments - Gulosibacter sediminis
KEGG pathway gsd01120
Class: Pathway map
